A KEGG organism pathway
Organism: Pseudomonas sp. TCU-HL1 (Prokaryotes > Bacteria > other Gammaproteobacteria > Pseudomonas)
Genes are placed on KEGG's reference pathway by orthology. The organism may not use every step.

Reaction sequence 1:
Step 1: L-Lysine => 5-Aminopentanamide. L-Lysine + Oxygen <=> 5-Aminopentanamide + CO2 + H2O (R00449, EC 1.13.12.2). Catalysed by lysine 2-monooxygenase: THL1_442.
Step 2: 5-Aminopentanamide => 5-Aminopentanoate. 5-Aminopentanamide + H2O <=> 5-Aminopentanoate + Ammonia (R02273, EC 3.5.1.30). Catalysed by 5-aminopentanamidase: THL1_441.
Step 3: 5-Aminopentanoate <=> 5-Oxopentanoate. 5-Aminopentanoate + 2-Oxoglutarate <=> 5-Oxopentanoate + L-Glutamate (R02274, EC 2.6.1.48). Catalysed by 5-aminovalerate/4-aminobutyrate aminotransferase: THL1_564, THL1_118, THL1_1566.
Step 4: 5-Oxopentanoate <=> Glutarate. 5-Oxopentanoate + NAD+ + H2O <=> Glutarate + NADH + H+ (R02401, EC 1.2.1.20). Catalysed by succinate-semialdehyde dehydrogenase / glutarate-semialdehyde dehydrogenase: THL1_563, THL1_117, THL1_1565.
Step 5: Glutarate + 2-Oxoglutarate => (S)-2-Hydroxyglutarate + Succinate. Glutarate + 2-Oxoglutarate + Oxygen <=> (S)-2-Hydroxyglutarate + Succinate + CO2 (R12216, EC 1.14.11.64). Catalysed by glutarate dioxygenase: THL1_561, THL1_1563.
Step 6: (S)-2-Hydroxyglutarate => 2-Oxoglutarate. (S)-2-Hydroxyglutarate + Quinone <=> 2-Oxoglutarate + Hydroquinone (R12217, EC 1.1.5.13). Catalysed by (S)-2-hydroxyglutarate dehydrogenase: THL1_562, THL1_1564.
Step 7: From the product of step 4: Glutarate => Glutaryl-CoA. Glutarate + Succinyl-CoA <=> Glutaryl-CoA + Succinate (R13035, EC 2.8.3.-). Catalysed by glutaryl-CoA transferase: THL1_111.
Step 8: Glutaryl-CoA => Crotonoyl-CoA. Glutaryl-CoA + Electron-transferring flavoprotein <=> Crotonoyl-CoA + Reduced electron-transferring flavoprotein + CO2 (R02488, EC 1.3.8.6). Catalysed by glutaryl-CoA dehydrogenase: THL1_110, THL1_3529.
Step 9: Crotonoyl-CoA => (S)-3-Hydroxybutanoyl-CoA. (S)-3-Hydroxybutanoyl-CoA <=> Crotonoyl-CoA + H2O (R03026, EC 4.2.1.17). Catalysed by enoyl-CoA hydratase: THL1_3186, THL1_2288, THL1_4237, THL1_3537, THL1_3165; 3-hydroxyacyl-CoA dehydrogenase / enoyl-CoA hydratase / 3-hydroxybutyryl-CoA epimerase: THL1_2276, THL1_4219; 3-hydroxyacyl-CoA dehydrogenase / enoyl-CoA hydratase / 3-hydroxybutyryl-CoA epimerase / enoyl-CoA isomerase: THL1_2125.
Step 10: (S)-3-Hydroxybutanoyl-CoA <=> Acetoacetyl-CoA. (S)-3-Hydroxybutanoyl-CoA + NAD+ <=> Acetoacetyl-CoA + NADH + H+ (R01975, EC 1.1.1.35). Catalysed by 3-hydroxyacyl-CoA dehydrogenase / enoyl-CoA hydratase / 3-hydroxybutyryl-CoA epimerase: THL1_2276, THL1_4219; 3-hydroxyacyl-CoA dehydrogenase / enoyl-CoA hydratase / 3-hydroxybutyryl-CoA epimerase / enoyl-CoA isomerase: THL1_2125.
Step 11: Acetoacetyl-CoA => Acetyl-CoA. 2 Acetyl-CoA <=> CoA + Acetoacetyl-CoA (R00238, EC 2.3.1.9). Catalysed by acetyl-CoA C-acetyltransferase: THL1_5072, THL1_4177, THL1_3167, THL1_1418, THL1_1428, THL1_2275, THL1_3229, THL1_3486, THL1_4220, THL1_4239, THL1_4793.

Reaction sequence 2 (genes listed for only part of it):
Step 1: L-Lysine <=> D-Lysine (R00460, EC 5.1.1.10). Catalysed by amino-acid racemase: THL1_5288; amino-acid racemase: THL1_2972.
Step 2: D-Lysine <=> 6-Amino-2-oxohexanoate (R13034). Catalysed by D-lysine oxidase: THL1_215.
Step 3: 6-Amino-2-oxohexanoate => Delta1-Piperideine-2-carboxylate. 6-Amino-2-oxohexanoate <=> Delta1-Piperideine-2-carboxylate + H2O (R04175). Non-enzymatic.
Step 4: Delta1-Piperideine-2-carboxylate => L-Pipecolate. L-Pipecolate + NADP+ <=> Delta1-Piperideine-2-carboxylate + NADPH + H+ (R02203, EC 1.5.1.21). Catalysed by delta1-piperideine-2-carboxylate reductase: THL1_210, THL1_3349.
Step 5: L-Pipecolate => (S)-2,3,4,5-Tetrahydropyridine-2-carboxylate. (S)-2,3,4,5-Tetrahydropyridine-2-carboxylate <=> L-Pipecolate (R08414). Catalysed by L-pipecolate oxidase: THL1_5179, THL1_2746.
Step 6: (S)-2,3,4,5-Tetrahydropyridine-2-carboxylate => L-2-Aminoadipate 6-semialdehyde. Reaction R02317. No gene is listed for this step.
Step 7: L-2-Aminoadipate 6-semialdehyde <=> L-2-Aminoadipate (R13037). Catalysed by L-aminoadipate-semialdehyde dehydrogenase: THL1_2745, THL1_5180.
Step 8: L-2-Aminoadipate <=> 2-Oxoadipate. L-2-Aminoadipate + 2-Oxoglutarate <=> 2-Oxoadipate + L-Glutamate (R01939, EC 2.6.1.39). Catalysed by 2-aminoadipate transaminase: THL1_2743.
Step 9: 2-Oxoadipate => (R)-2-Hydroxyglutarate. 2-Oxoadipate + Oxygen <=> (R)-2-Hydroxyglutarate + CO2 (R13011, EC 1.13.11.93). Catalysed by 2-oxoadipate dioxygenase/decarboxylase: THL1_2740.
Step 10: (R)-2-Hydroxyglutarate <=> 2-Oxoglutarate (R13036, EC 1.1.-.-). Catalysed by (R)-2-hydroxyglutarate dehydrogenase: THL1_2742.
Step 11: 2-Oxoglutarate => Succinate. Reaction R12216 (THL1_561, THL1_1563), as in step 5 of reaction sequence 1.

Further reactions:
[Dihydrolipoyllysine-residue succinyltransferase] S-glutaryldihydrolipoyllysine => Glutaryl-CoA. Glutaryl-CoA + Enzyme N6-(dihydrolipoyl)lysine <=> CoA + [Dihydrolipoyllysine-residue succinyltransferase] S-glutaryldihydrolipoyllysine (R02571, EC 2.3.1.61). Catalysed by 2-oxoglutarate dehydrogenase E2 component (dihydrolipoamide succinyltransferase): THL1_2178.
Enzyme N6-(dihydrolipoyl)lysine => Enzyme N6-(lipoyl)lysine. Enzyme N6-(dihydrolipoyl)lysine + NAD+ <=> Enzyme N6-(lipoyl)lysine + NADH + H+ (R07618, EC 1.8.1.4). Catalysed by dihydrolipoyl dehydrogenase: THL1_2179, THL1_2431.
5-Aminopentanal => 5-Aminopentanoate. 5-Aminopentanal + NAD+ + H2O <=> 5-Aminopentanoate + NADH + H+ (R12215, EC 1.2.1.19). Catalysed by aminobutyraldehyde dehydrogenase: THL1_4632, THL1_4637, THL1_1957, THL1_2262.
4-Trimethylammoniobutanal => 4-Trimethylammoniobutanoate. 4-Trimethylammoniobutanal + NAD+ + H2O <=> 4-Trimethylammoniobutanoate + NADH + H+ (R03283, EC 1.2.1.3). Catalysed by aldehyde dehydrogenase (NAD+): THL1_4224, THL1_3996.

Compounds on the reference map, across all species:
Acetyl-CoA; 2-Oxoglutarate; Glycine; Succinate; L-Lysine; Thiamin diphosphate; Butanoyl-CoA; Acetoacetate; 2-Oxoadipate; Acetoacetyl-CoA; L-Pipecolate; 5-Aminopentanoate; N6-(L-1,3-Dicarboxypropyl)-L-lysine; (S)-2,3,4,5-Tetrahydropyridine-2-carboxylate; Carnitine; Glutarate; Glutaryl-CoA; D-Lysine; Crotonoyl-CoA; L-2-Aminoadipate; 5-Aminopentanamide; (R)-2-Hydroxyglutarate; (3S)-3,6-Diaminohexanoate; (S)-3-Hydroxybutanoyl-CoA; 4-Trimethylammoniobutanal; 4-Trimethylammoniobutanoate; (3S,5S)-3,5-Diaminohexanoate; Procollagen 5-hydroxy-L-lysine; (3S)-3-Hydroxy-N6,N6,N6-trimethyl-L-lysine; Cadaverine; Protein lysine; N6-Acetyl-L-lysine; 5-Acetamidopentanoate; (S)-2-Hydroxyglutarate; 6-Amino-2-oxohexanoate; 5-Oxopentanoate; 5-Phosphooxy-L-lysine; (S)-5-Amino-3-oxohexanoic acid; N6,N6,N6-Trimethyl-L-lysine; D-Lysopine; L-2-Aminoadipate 6-semialdehyde; Delta1-Piperideine-2-carboxylate; 5-(D-Galactosyloxy)-L-lysine-procollagen; (2R,5S)-2,5-Diaminohexanoate; L-3-Aminobutyryl-CoA; Protein N6-methyl-L-lysine; Protein N6,N6-dimethyl-L-lysine; Protein N6,N6,N6-trimethyl-L-lysine; 6-Acetamido-2-oxohexanoate; 2-Amino-5-oxohexanoate; [Dihydrolipoyllysine-residue succinyltransferase] S-glutaryldihydrolipoyllysine; 5-Aminopentanal; Enzyme N6-(lipoyl)lysine; Enzyme N6-(dihydrolipoyl)lysine; L-Hydroxylysine; 4-Carboxy-1-hydroxybutyryl-ThPP

The pathway described above: Lysine degradation - Pseudomonas sp. TCU-HL1
KEGG pathway pset00310
Class: Metabolism > Amino acid metabolism

Modules complete in this genome:
Lysine degradation, bacteria, L-lysine => glutarate => succinate/acetyl-CoA (M00957)
Lysine degradation, bacteria, L-lysine => D-lysine => succinate (M00960)

Related pathways:
Citrate cycle (TCA cycle); Lysine biosynthesis; Penicillin and cephalosporin biosynthesis; Biotin metabolism
